263.91 (emmamglass/PATHGENN): Lysine degradation
Organism: Francisella tularensis
3 reactions and 5 genes.
The model file names no subsystems; reactions are grouped by the subsystem or pathway that their identifiers have in BiGG, VMH, KEGG or MetaCyc, so a group may be only a fragment of its pathway.
The model names genes by KEGG entries, such as ftn:FTN_0127. These are probably homologs, not this organism's own genes.

1. glutarate-semialdehyde:NAD+ oxidoreductase, EC 1.2.1.20
   5-Oxopentanoate + H2O + NAD <=> Glutarate + NADH + 2 H+  (cytosol)
   Genes: ftn:FTN_0127 or ftq:RO31_2086 or ftd:AS84_587

2. Lysine Decarboxylase, EC 4.1.1.18
   L-Lysine + H+ => CO2 + Cadaverine  (cytosol)
   Genes: fth:FTH_0474

3. L-Lysine 2,3-aminomutase, EC 5.4.3.2
   L-Lysine <=> L-beta-Lysine  (cytosol)
   Genes: pbs:Plabr_0677